. (ModelSEED/MicrobiomeNotebooks): Propanoate metabolism
Organism: Blautia hansenii DSM 20583
4 reactions and 8 genes.
The model file names no subsystems; reactions are grouped by the subsystem or pathway that their identifiers have in BiGG, VMH, KEGG or MetaCyc, so a group may be only a fragment of its pathway.

1. (S)-methylmalonyl-CoA carboxy-lyase (propanoyl-CoA-forming), EC 4.1.1.41, 4.1.1.94, 7.2.4.3
   H+ + D-methylmalonyl-CoA → CO2 + Propionyl-CoA  (cytosol)
   Genes: (KPMKPI_06455 or KPMKPI_06475) and KPMKPI_06470

2. glycerone-phosphate phosphate-lyase (methylglyoxal-forming), EC 4.2.3.3
   Glycerone-phosphate → Phosphate + 2-Oxopropanal  (cytosol)
   Genes: KPMKPI_06635 or KPMKPI_07115 or KPMKPI_11370

3. Propane-1,3-diol:NAD+ 1-oxidoreductase, EC 1.1.1.1, 1.1.1.202
   NADH + H+ + Propanal ⇌ NAD + Optal  (cytosol)
   Genes: KPMKPI_05735

4. 2-oxobutanoate:ferredoxin 2-oxidoreductase (CoA-propanoylating), EC 1.2.7.1, 1.2.7.2
   CoA + 2-Oxobutyrate + 2 Oxidizedferredoxin → CO2 + H+ + Propionyl-CoA + 2 Reducedferredoxin  (cytosol)
   Genes: KPMKPI_11435